Lipopolysaccharide biosynthesis in Clostridium botulinum
Subsystem of 1491.662 (emmamglass/PATHGENN), a genome-scale metabolic model of Clostridium botulinum. It holds 4 reactions and 5 genes.
The model file names no subsystems; reactions are grouped by the subsystem or pathway that their identifiers have in BiGG, VMH, KEGG or MetaCyc, so a group may be only a fragment of its pathway.
The model names genes by KEGG entries, such as btrh:F543_17070. These are probably homologs, not this organism's own genes.

1. Endotoxin Synthesis (myristoyl transferase) (rxn06848_c), EC 2.3.1.-
   kdo2-lipid a + ACP ⇌ Lauroyl-KDO2-lipid IV(A) + Myristoyl-ACP  (cytosol)
   Genes: btrh:F543_17070

2. LpxC deacetylase (rxn31098_c), EC 3.5.1.108
   UDP-3-O-(beta-hydroxymyristoyl)-N-acetylglucosamine + H2O ⇌ UDP-3-O-(beta-hydroxymyristoyl)-D-glucosamine + Acetate  (cytosol)
   Genes: bhd:BHYOB78_09730 or bpo:BP951000_0642

3. (3R)-3-Hydroxymyristoyl-[Acyl-Carrier Protein]:Udp-3-O-[(3R)-3-Hydroxymyristoyl]-Alpha-D-Glucosamine N-Acetyltransferase (rxn06723_c), EC 2.3.1.191
   UDP-2,3-bis(3-hydroxytetradecanoyl)glucosamine + ACP ⇌ UDP-3-O-(beta-hydroxymyristoyl)-D-glucosamine + HMA  (cytosol)
   Genes: dmi:Desmer_4337

4. Atp:(Kdo)-Lipid Iva 3-Deoxy-Alpha-D-Manno-Oct-2-Ulopyranose 4-Phosphotransferase (rxn21639_c), EC 2.7.1.166
   KDO-lipid IV(A) + ATP ⇌ 4-O-Phospho-alpha-Kdo-(2->6)-lipid IVA + ADP + H+  (cytosol)
   Genes: aio:EXH44_01685

Genes: btrh:F543_17070, bhd:BHYOB78_09730, bpo:BP951000_0642, dmi:Desmer_4337, aio:EXH44_01685